MEintmetabat1719Balanced (celawson87/reverseEcology): Glycerol and Glycerol-3-phosphate Uptake and Utilization
Organism: an organism or community that the file does not name
3 reactions and 2 genes.

reaction | equation | compartment | EC | gene rule | PMID
rxn01073: sn-Glycero-3-phosphoethanolamine glycerophosphohydrolase | H2O + Glycerophosphoethanolamine → Aminoethanol + Glycerol-3-phosphate | cytoplasm | 3.1.4.2, 3.1.4.46 | kb|g.236100.CDS.775 or kb|g.236100.CDS.1504 | -
rxn08669: Glycerophosphodiester phosphodiesterase (Glycerophosphoglycerol) | H2O + Glycerophosphoglycerol → Glycerol-3-phosphate + Glycerol | cytoplasm | 3.1.4.46 | kb|g.236100.CDS.775 or kb|g.236100.CDS.1504 | -
rxn00758: sn-Glycero-3-phosphocholine glycerophosphohydrolase | H2O + Glycerophosphocholine → Glycerol-3-phosphate + Choline | cytoplasm | 3.1.4.2, 3.1.4.46 | kb|g.236100.CDS.775 or kb|g.236100.CDS.1504 | -

Genes: kb|g.236100.CDS.775, kb|g.236100.CDS.1504